Pathway: Nitrogen metabolism - Rahnella aquatilis HX2
KEGG pathway raa00910
Organism: Rahnella aquatilis HX2 (Prokaryotes > Bacteria > Enterobacteria > Rahnella)
The steps and any description are KEGG's general ones. This genome's genes are matched to them by orthology.
Class: Metabolism > Energy metabolism

The biological process of the nitrogen cycle is a complex interplay among different microorganisms catalyzing different reactions, where nitrogen is found in various oxidation states ranging from +5 in nitrate to -3 in ammonia. The core nitrogen cycle involves four reduction pathways and two oxidation pathways. Nitrogen fixation is the process of reducing atmospheric molecular nitrogen to ammonia, a biologically useful reduced form incorporated into amino acids and other vital compounds. The ability of fixing atmospheric nitrogen by the nitrogenase enzyme complex is present in restricted prokaryotes (diazotrophs). The other reduction pathways are assimilatory nitrate reduction and dissimilatory nitrate reduction both for conversion to ammonia, and denitrification. Denitrification is a respiration in which nitrate or nitrite is reduced as a terminal electron acceptor under low oxygen or anoxic conditions, producing gaseous nitrogen compounds (N2, NO and N2O) to the atmosphere. The two oxidation pathways are nitrification and anaerobic ammonium oxidation (anammox). Nitrification is the oxidation of ammonia (NH3) with oxygen into nitrite followed by the oxidation of nitrite into nitrate. The first step is performed by ammonia-oxidizing microorganisms (e.g., Nitrosomonas and Nitrosococcus) and the second step by nitrite-oxidizing microorganisms (e.g., Nitrobacter). Anammox is a biochemical process of oxidizing ammonium (NH4+) into dinitrogen gas (N2) using nitrite as an electron acceptor. It occurs in the anammoxosome, a membrane bound compartment inside the cytoplasm, of anammox bacteria (e.g., Planctomycetes).

Dissimilatory nitrate reduction, nitrate => ammonia (module M00530, complete in this genome):
1) Nitrate => Nitrite. Nitrite + Acceptor + H2O <=> Nitrate + Reduced acceptor (R00798, EC 1.7.99.-). Catalysed by nitrate reductase / nitrite oxidoreductase, alpha subunit: Q7S_12365; nitrate reductase / nitrite oxidoreductase, beta subunit: Q7S_12360; assimilatory nitrate reductase catalytic subunit: Q7S_12065; nitrate reductase gamma subunit: Q7S_12350. Alternatively: Nitrate + Hydroquinone <=> Nitrite + Quinone + H2O (R09497, EC 1.7.5.1). Catalysed by nitrate reductase / nitrite oxidoreductase, alpha subunit: Q7S_12365; nitrate reductase / nitrite oxidoreductase, beta subunit: Q7S_12360; nitrate reductase gamma subunit: Q7S_12350.
2) Nitrite => Ammonia. Ammonia + 3 NAD+ + 2 H2O <=> Nitrite + 3 NADH + 3 H+ (R00787, EC 1.7.1.15). Catalysed by nitrite reductase (NADH) large subunit: Q7S_01375; nitrite reductase (NADH) small subunit: nirD (Q7S_01370).

Further reactions:
  Nitrogen => Ammonia. 16 ATP + Nitrogen + 8 Reduced ferredoxin + 8 H+ + 16 H2O <=> 16 Orthophosphate + 16 ADP + 8 Oxidized ferredoxin + 2 Ammonia + Hydrogen (R05185, EC 1.18.6.1). Catalysed by nitrogenase molybdenum-iron protein alpha chain: Q7S_25811; nitrogenase iron protein NifH: Q7S_25806; nitrogenase molybdenum-iron protein beta chain: Q7S_25816.
  Carbamoyl phosphate => Carbamate. ATP + Carbamate <=> ADP + Carbamoyl phosphate (R01395, EC 2.7.2.2). Catalysed by carbamate kinase: Q7S_01520, Q7S_19790.
  Ammonia => L-Glutamine. ATP + L-Glutamate + Ammonia <=> ADP + Orthophosphate + L-Glutamine (R00253, EC 6.3.1.2). Catalysed by glutamine synthetase: glnA (Q7S_22265).
  L-Glutamate <=> Ammonia. L-Glutamate + NADP+ + H2O <=> 2-Oxoglutarate + Ammonia + NADPH + H+ (R00248, EC 1.4.1.13, 1.4.1.4). Catalysed by glutamate dehydrogenase (NADP+): Q7S_02725; glutamate synthase (NADPH) large chain: gltB (Q7S_20120); glutamate synthase (NADPH) small chain: gltD (Q7S_20125).
  L-Glutamine => L-Glutamate. 2 L-Glutamate + NADP+ <=> L-Glutamine + 2-Oxoglutarate + NADPH + H+ (R00114, EC 1.4.1.13). Catalysed by glutamate synthase (NADPH) large chain: gltB; glutamate synthase (NADPH) small chain: gltD.
  CO2 => HCO3-. HCO3- + H+ <=> CO2 + H2O (R10092, EC 4.2.1.1). Catalysed by carbonic anhydrase: Q7S_00765, Q7S_18490; carbonic anhydrase: Q7S_20450.
  Hydroxylamine => Ammonia. Ammonia + NAD+ + H2O <=> Hydroxylamine + NADH + H+ (R00143, EC 1.7.99.1). Catalysed by hydroxylamine reductase: Q7S_06935.

Other genes on the map:
  Q7S_10675: nitrite extrusion protein [K02575]
  Q7S_12080: nitrate ABC transporter ATPases C and D [K15578; EC 7.3.2.4]
  Q7S_12085: nitrate ABC transporter inner membrane subunit [K15577]
  Q7S_12090: nitrate-binding protein [K15576]

Compounds on the reference map, across all species:
Oxygen; CO2; Ammonia; L-Glutamate; Formate; L-Glutamine; Nitrite; Carbamoyl phosphate; Hydroxylamine; Nitrate; HCO3-; Formamide; Nitric oxide; Nitrogen; Nitrile; Nitrous oxide; Cyanate; Carbamate; Hydrazine; Nitroalkane

Modules complete in this genome:
  Dissimilatory nitrate reduction, nitrate => ammonia (M00530)
  Nitrogen fixation, nitrogen => ammonia (M00175)

Related pathways:
  Arginine biosynthesis; Alanine, aspartate and glutamate metabolism; Cyanoamino acid metabolism; Glyoxylate and dicarboxylate metabolism; Methane metabolism; Other carbon fixation pathways
